One subsystem of Roseibacterium-elongatum (paromita98/RECONSTRUCTION-OF-GENOME-SCALE-METABOLIC-MODEL), a genome-scale metabolic model of Roseicyclus elongatus: 7 reactions and 5 genes.

1. sucrose glucohydrolase, EC 3.2.1.20
   H2O + Sucrose => D-Glucose + D-Fructose  (cytosol)
   Genes: NZ_CP004372_1_2685400_2683952 or NZ_CP004372_1_2879060_2880931 or NZ_CP004372_1_2940575_2938971

2. D-fructose-1,6-bisphosphate D-glyceraldehyde-3-phosphate-lyase (glycerone-phosphate-forming), EC 4.1.2.13, 4.1.2.7
   D-fructose-1,6-bisphosphate <=> Glycerone-phosphate + Glyceraldehyde3-phosphate  (cytosol)
   Genes: NZ_CP004372_1_2376850_2375984

3. D-glyceraldehyde-3-phosphate aldose-ketose-isomerase, EC 5.3.1.1
   Glyceraldehyde3-phosphate <=> Glycerone-phosphate  (cytosol)
   Genes: NZ_CP004372_1_2517316_2516576

4. Sedoheptulose 1,7-bisphosphate D-glyceraldehyde-3-phosphate-lyase, EC 4.1.2.13, 4.1.2.7
   Sedoheptulose 1,7-bisphosphate <=> Glycerone-phosphate + D-Erythrose4-phosphate  (cytosol)
   Genes: NZ_CP004372_1_2376850_2375984

5. D-Fructose 1-phosphate D-glyceraldehyde-3-phosphate-lyase, EC 4.1.2.13, 4.1.2.7
   D-fructose-1-phosphate <=> Glycerone-phosphate + D-Glyceraldehyde  (cytosol)
   Genes: NZ_CP004372_1_2376850_2375984

6. beta-D-fructose-1,6-bisphosphate D-glyceraldehyde-3-phosphate-lyase (glycerone-phosphate-forming), EC 4.1.2.13, 4.1.2.7
   1,6-di-O-phosphonato-beta-D-fructofuranose <=> Glycerone-phosphate + Glyceraldehyde3-phosphate  (cytosol)
   Genes: NZ_CP004372_1_2376850_2375984

7. sucrose alpha-glucohydrolase, EC 3.2.1.26, 3.2.1.48
   H2O + Sucrose => ALPHA-D-GLUCOSE + FRUCTOSE  (cytosol)
   Genes: NZ_CP004372_1_2879060_2880931

Subsystem: sucrose degradation V (sucrose alpha-glucosidase)